Purine and Pyrimidine Biosynthesis in an organism or community that the file does not name
Subsystem of SRR9275282.asm1 (Gibbons-Lab/2021_microbiome_course_data), a genome-scale metabolic model of an organism or community that the file does not name. It holds 28 reactions and 32 genes.
The model file names no subsystems; reactions are grouped by the subsystem or pathway that their identifiers have in BiGG, VMH, KEGG or MetaCyc, so a group may be only a fragment of its pathway.

1. Adenylosuccinate synthase, EC 6.3.4.4
   L-Aspartate + GTP + IMP => N6-(1,2-Dicarboxyethyl)-AMP + GDP + 2 H+ + Phosphate  (cytosol)
   Genes: k141_100_7

2. Adenylsuccinate lyase, EC 4.3.2.2
   N6-(1,2-Dicarboxyethyl)-AMP <=> AMP + Fumarate  (cytosol)
   Genes: k141_159_9

3. Adenylosuccinate lyase, EC 4.3.2.2
   (S)-2-[5-Amino-1-(5-phospho-D-ribosyl)imidazole-4-carboxamido]succinate <=> 5-Amino-1-(5-Phospho-D-ribosyl)imidazole-4-carboxamide + Fumarate  (cytosol)
   Genes: k141_159_9

4. Phosphoribosylaminoimidazolecarboxamide formyltransferase, EC 2.1.2.3
   10-Formyltetrahydrofolate + 5-Amino-1-(5-Phospho-D-ribosyl)imidazole-4-carboxamide <=> 5-Formamido-1-(5-phospho-D-ribosyl)imidazole-4-carboxamide + 5,6,7,8-Tetrahydrofolate  (cytosol)
   Genes: k141_159_75 or k141_161_18

5. IMP cyclohydrolase, EC 2.1.2.3, 3.5.4.10
   H2O + IMP <=> 5-Formamido-1-(5-phospho-D-ribosyl)imidazole-4-carboxamide  (cytosol)
   Genes: k141_159_75 or k141_161_18

6. Phosphoribosylglycinamide formyltransferase, EC 2.1.2.2
   10-Formyltetrahydrofolate + N1-(5-Phospho-D-ribosyl)glycinamide <=> N2-Formyl-N1-(5-phospho-D-ribosyl)glycinamide + H+ + 5,6,7,8-Tetrahydrofolate  (cytosol)
   Genes: k141_101_43 or k141_107_164 or k141_107_209 or k141_244_7

7. Phosphoribosylformylglycinamidine synthase, EC 6.3.5.3
   ATP + N2-Formyl-N1-(5-phospho-D-ribosyl)glycinamide + L-Glutamine + H2O => ADP + 2-(Formamido)-N1-(5-phospho-D-ribosyl)acetamidine + L-Glutamate + 2 H+ + Phosphate  (cytosol)
   Genes: k141_203_70

8. Phosphoribosylaminoimidazole synthase, EC 6.3.3.1
   ATP + 2-(Formamido)-N1-(5-phospho-D-ribosyl)acetamidine => ADP + 5-amino-1-(5-phospho-D-ribosyl)imidazole + H+ + Phosphate  (cytosol)
   Genes: k141_107_209

9. Phosphoribosylaminoimidazole carboxylase, EC 6.3.4.18
   5-amino-1-(5-phospho-D-ribosyl)imidazole + ATP + Bicarbonate => 5-phosphoribosyl-5-carboxyaminoimidazole + ADP + H+ + Phosphate  (cytosol)
   Genes: k141_101_43 or k141_109_15

10. Phosphoribosylaminoimidazole carboxylase (mutase rxn), EC 5.4.99.18
   5-amino-1-(5-phospho-D-ribosyl)imidazole-4-carboxylate <=> 5-phosphoribosyl-5-carboxyaminoimidazole  (cytosol)
   Genes: k141_109_15

11. Fumarate dependent DHORD, EC 1.3.98.1
   (S)-Dihydroorotate + Fumarate => Orotate + Succinate  (cytosol)
   Genes: k141_244_25 or k141_49_78

12. Orotate phosphoribosyltransferase, EC 2.4.2.10
   Orotidine 5'-phosphate + Diphosphate <=> Orotate + 5-Phospho-alpha-D-ribose 1-diphosphate  (cytosol)
   Genes: k141_107_5

13. Glutamine phosphoribosyldiphosphate amidotransferase, EC 2.4.2.14
   L-Glutamine + H2O + 5-Phospho-alpha-D-ribose 1-diphosphate => L-Glutamate + Diphosphate + 5-Phospho-beta-D-ribosylamine  (cytosol)
   Genes: k141_166_8 or k141_244_163

14. Phosphoribosylglycinamide synthase, EC 6.3.4.13
   ATP + Glycine + 5-Phospho-beta-D-ribosylamine <=> ADP + N1-(5-Phospho-D-ribosyl)glycinamide + H+ + Phosphate  (cytosol)
   Genes: k141_107_209

15. GAR transformylase-T, EC 2.1.2.-
   ATP + Formate + N1-(5-Phospho-D-ribosyl)glycinamide => ADP + N2-Formyl-N1-(5-phospho-D-ribosyl)glycinamide + H+ + Phosphate  (cytosol)
   Genes: k141_101_43 or k141_107_164

16. Aspartate carbamoyltransferase, EC 2.1.3.2
   L-Aspartate + Carbamoyl phosphate => N-Carbamoyl-L-aspartate + H+ + Phosphate  (cytosol)
   Genes: k141_244_161 or k141_49_109 or (k141_183_45 and k141_49_109)

17. Dihydroorotase, EC 3.5.2.3
   (S)-Dihydroorotate + H2O <=> N-Carbamoyl-L-aspartate + H+  (cytosol)
   Genes: k141_138_8 or k141_183_45 or k141_244_161

18. CTP synthase (glutamine), EC 6.3.4.2
   ATP + L-Glutamine + H2O + UTP => ADP + CTP + L-Glutamate + 2 H+ + Phosphate  (cytosol)
   Genes: k141_169_22

19. Dihydoorotic acid dehydrogenase (quinone8)
   (S)-Dihydroorotate + Ubiquinone-8 => Orotate + Ubiquinol-8  (cytosol)
   Genes: k141_49_79 or (k141_49_78 and k141_49_79)

20. Dihydroorotic acid (menaquinone-8)
   (S)-Dihydroorotate + Menaquinone 8 => Menaquinol 8 + Orotate  (cytosol)
   Genes: k141_49_78 and k141_49_79

21. Dihydoorotic acid dehydrogenase  irreversible, EC 1.3.99.11
   (S)-Dihydroorotate + O2 => Hydrogen peroxide + Orotate  (cytosol)
   Genes: k141_49_78 and k141_49_79

22. IMP dehydrogenase, EC 1.1.1.205
   H2O + IMP + NAD+ => H+ + NADH + Xanthosine 5'-phosphate  (cytosol)
   Genes: k141_148_79 or k141_42_18

23. GMP synthase, EC 6.3.5.2
   ATP + Ammonium + Xanthosine 5'-phosphate => AMP + GMP + 2 H+ + Diphosphate  (cytosol)
   Genes: k141_256_46 or k141_256_47

24. Guanylate kinase  GMPdATP, EC 2.7.4.8
   DATP + GMP <=> DADP + GDP  (cytosol)
   Genes: k141_159_28

25. GMP synthase, EC 6.3.5.2
   ATP + L-Glutamine + H2O + Xanthosine 5'-phosphate => AMP + L-Glutamate + GMP + 2 H+ + Diphosphate  (cytosol)
   Genes: k141_256_46 or k141_256_47

26. Orotidine-5'-phosphate decarboxylase, EC 4.1.1.23
   H+ + Orotidine 5'-phosphate => CO2 + UMP  (cytosol)
   Genes: k141_203_86

27. Phosphoribosylaminoimidazolesuccinocarboxamide synthase, EC 6.3.2.6
   5-amino-1-(5-phospho-D-ribosyl)imidazole-4-carboxylate + L-Aspartate + ATP => (S)-2-[5-Amino-1-(5-phospho-D-ribosyl)imidazole-4-carboxamido]succinate + ADP + H+ + Phosphate  (cytosol)
   Genes: k141_282_81

28. YUMP synthetase
   Alpha-D-Ribose 5-phosphate + Uracil <=> H2O + Pseudouridine 5 phosphate  (cytosol)
   Genes: k141_107_285 or k141_282_84 or (k141_159_10 and k141_191_86)